Path2Models BMID000000141724: Toluene degradation
Organism: Methylomonas methanica (strain MC09)
2 reactions and 2 genes.
The model assigns no subsystems; reactions are grouped by the KEGG pathway of their KEGG reaction, so a group may be only a fragment of its pathway. Arrows are two-way because the pipeline did not curate directions.

- H2O + 3-phenylphenol + NADP(+) <=> H(+) + dioxygen + NADPH + toluene in the intracellular. Toluene,NADPH:oxogen oxidoreductase (3-hydroxylating) (EC 1.14.13.-), encoded by Metme_1491. KEGG R03562.
- H(+) + NADH(2-) + dioxygen + toluene <=> toluene-cis-1,2-dihydrodiol + NAD(+) in the intracellular. toluene,NADH:oxygen oxidoreductase (1,2-hydroxylating) (EC 1.14.12.11), encoded by Metme_1234. KEGG R03559.